Pentose phosphate pathway in an organism or community that the file does not name
Subsystem of bg11-EX_photon_e127.48-EX_fe2_e6.61eminus05-EX_fe3_e6.02eminus05-wt_28h_mv_30Context_Model (extrevaro/e-merlin), a genome-scale metabolic model of an organism or community that the file does not name. It holds 9 reactions and 10 genes.
The model file names no subsystems; reactions are grouped by the subsystem or pathway that their identifiers have in BiGG, VMH, KEGG or MetaCyc, so a group may be only a fragment of its pathway.

reaction | equation | compartment | EC | gene rule | PMID
G6PBDH: Beta-D-Glucose-6-phosphate NADP+ 1-oxoreductase | NADP+ + Beta D glucose 6 phosphate C6H11O9P → H+ + NADPH + 6-phospho-D-glucono-1,5-lactone | cytosol | 1.1.1.363, 1.1.1.49 | SGL_RS06375 | -
G6PDH2r: Glucose 6-phosphate dehydrogenase | D-Glucose 6-phosphate + NADP+ → H+ + NADPH + 6-phospho-D-glucono-1,5-lactone | cytosol | 1.1.1.363, 1.1.1.49 | SGL_RS06375 | -
RPI: Ribose-5-phosphate isomerase | Alpha-D-Ribose 5-phosphate ⇌ D-Ribulose 5-phosphate | cytosol | 5.3.1.6 | SGL_RS10960 or SGL_RS14580 | -
RPE: Ribulose 5-phosphate 3-epimerase | D-Ribulose 5-phosphate ⇌ D-Xylulose 5-phosphate | cytosol | 5.1.3.1 | SGL_RS09950 | -
TKT1: Transketolase | Alpha-D-Ribose 5-phosphate + D-Xylulose 5-phosphate ⇌ Glyceraldehyde 3-phosphate + Sedoheptulose 7-phosphate | cytosol | 2.2.1.1 | SGL_RS05660 | -
TALA: Transaldolase | Glyceraldehyde 3-phosphate + Sedoheptulose 7-phosphate ⇌ D-Erythrose 4-phosphate + D-Fructose 6-phosphate | cytosol | 2.2.1.2 | SGL_RS03080 | -
FBA3: Sedoheptulose 1,7-bisphosphate D-glyceraldehyde-3-phosphate-lyase | Sedoheptulose 1,7-bisphosphate ⇌ D-Erythrose 4-phosphate + Dihydroxyacetone phosphate | cytosol | 4.1.2, 4.1.2.13 | SGL_RS11345 or SGL_RS13385 | -
TKT2: Transketolase | D-Erythrose 4-phosphate + D-Xylulose 5-phosphate ⇌ Glyceraldehyde 3-phosphate + D-Fructose 6-phosphate | cytosol | 2.2.1.1 | SGL_RS05660 | -
PFK_3: Phosphofructokinase (s7p) | ATP C10H12N5O13P3 + Sedoheptulose 7-phosphate → ADP C10H12N5O10P2 + H+ + Sedoheptulose 1,7-bisphosphate | cytosol | 2.7.1, 2.7.1.11 | SGL_RS03255 or SGL_RS16400 | -